Sulfur metabolism in an organism or community that the file does not name
Subsystem of iGD1348_working (diCenzo-GC/ViNE_Reconstruction), a genome-scale metabolic model of an organism or community that the file does not name. It holds 3 reactions and 3 genes.
The model file names no subsystems; reactions are grouped by the subsystem or pathway that their identifiers have in BiGG, VMH, KEGG or MetaCyc, so a group may be only a fragment of its pathway.

1. adenosine 5 phosphate sulfite oxidized thioredoxin oxidoreductase, EC 1.8.4.8
   APS + trdrd => AMP + H+ + Sulfite + trdox  (cytosol)
   Genes: smc00092
   Note: PROTEIN_ASSOCIATION:CysH;KEGG_RID:R02021;PROTEIN_CLASS:1.8.4.8;SUPPORT_LEVEL:Experimental;REFERENCES:Abola et al 1999; diCenzo et al 2018a

2. hydrogen-sulfide:NADP+ oxidoreductase, EC 1.8.1.2, 1.8.2.2
   3 H2O + 3 NADP + H2S <=> 3 NADPH + 4 H+ + Sulfite  (cytosol)
   Genes: smc02124 and unknown gene
   Note: PROTEIN_ASSOCIATION:(CysI and Unknown);KEGG_RID:R00858;PROTEIN_CLASS:1.8.1.2;SUPPORT_LEVEL:Experimental;REFERENCES:Abbas et al 2002; diCenzo et al 2018a

3. Sulfite:oxygen oxidoreductase, EC 1.8.3.1
   H2O + O2 + Sulfite => H2O2 + Sulfate  (cytosol)
   Genes: smc04049
   Note: PROTEIN_ASSOCIATION:smc04049;KEGG_RID:;PROTEIN_CLASS:1.8.3.1;SUPPORT_LEVEL:;REFERENCES: